One subsystem of Methanothermobacter_A_sp_ (MetabioinfomicsLab/Sanguineti_2025_code), a genome-scale metabolic model of an organism or community that the file does not name: 33 reactions and 1 gene.

1. Butanoate:CoA ligase (AMP-forming), EC 6.2.1.3
   ATP + CoA + Butyrate -> H+ + PPi + AMP + Butyryl-CoA  (cytosol)
   Genes: mca_mca_bin_63425_contig_83482_916_2565

2. Palmitate:CoA ligase (AMP-forming), EC 6.2.1.3
   ATP + CoA + Palmitate -> H+ + PPi + AMP + Palmitoyl-CoA  (cytosol)
   Genes: mca_mca_bin_63425_contig_83482_916_2565

3. FACOAL140(ISO), EC 6.2.1.3
   ATP + CoA + fa1 -> PPi + AMP + fa1coa  (cytosol)
   Genes: mca_mca_bin_63425_contig_83482_916_2565

4. FACOAL150(anteiso), EC 6.2.1.3
   ATP + CoA + fa4 -> PPi + AMP + fa4coa  (cytosol)
   Genes: mca_mca_bin_63425_contig_83482_916_2565

5. FACOAL150(ISO), EC 6.2.1.3
   ATP + CoA + fa3 -> PPi + AMP + fa3coa  (cytosol)
   Genes: mca_mca_bin_63425_contig_83482_916_2565

6. FACOAL160(ISO), EC 6.2.1.3
   ATP + CoA + fa6 -> PPi + AMP + fa6coa  (cytosol)
   Genes: mca_mca_bin_63425_contig_83482_916_2565

7. FACOAL170(anteiso), EC 6.2.1.3
   ATP + CoA + fa12 -> PPi + AMP + fa12coa  (cytosol)
   Genes: mca_mca_bin_63425_contig_83482_916_2565

8. FACOAL170(ISO), EC 6.2.1.3
   ATP + CoA + fa11 -> PPi + AMP + fa11coa  (cytosol)
   Genes: mca_mca_bin_63425_contig_83482_916_2565

9. acyl-coenzyme A ligase, EC 6.2.1.3
   ATP + CoA + Myristic acid -> H+ + PPi + AMP + Myristoyl-CoA  (cytosol)
   Genes: mca_mca_bin_63425_contig_83482_916_2565

10. fatty-acid-CoA ligase (decanoate transport via vectoral Co-A coupling), EC 6.2.1.3
   ATP [cytosol] + CoA [cytosol] + H+ [extracellular space] + Decanoate [extracellular space] -> 2 H+ [cytosol] + PPi [cytosol] + AMP [cytosol] + Decanoyl-CoA [cytosol]
   Genes: mca_mca_bin_63425_contig_83482_916_2565

11. fatty-acid-CoA ligase (dodecanoate transport via vectoral Co-A coupling), EC 6.2.1.3
   ATP [cytosol] + CoA [cytosol] + H+ [extracellular space] + ddca [extracellular space] -> 2 H+ [cytosol] + PPi [cytosol] + AMP [cytosol] + Lauroyl-CoA [cytosol]
   Genes: mca_mca_bin_63425_contig_83482_916_2565

12. fatty-acid-CoA ligase (tetradecanoate transport via vectoral Co-A coupling), EC 6.2.1.3
   ATP [cytosol] + CoA [cytosol] + H+ [extracellular space] + Myristic acid [extracellular space] -> 2 H+ [cytosol] + PPi [cytosol] + AMP [cytosol] + Myristoyl-CoA [cytosol]
   Genes: mca_mca_bin_63425_contig_83482_916_2565

13. fatty-acid-CoA ligase (tetradecenoate transport via vectoral Co-A coupling), EC 6.2.1.3
   ATP [cytosol] + CoA [cytosol] + H+ [extracellular space] + tetradecenoate [extracellular space] -> H+ [cytosol] + PPi [cytosol] + AMP [cytosol] + Tetradecenoyl-CoA [cytosol]
   Genes: mca_mca_bin_63425_contig_83482_916_2565

14. fatty-acid-CoA ligase (hexadecanoate transport via vectoral Co-A coupling), EC 6.2.1.3
   ATP [cytosol] + CoA [cytosol] + H+ [extracellular space] + Palmitate [extracellular space] -> 2 H+ [cytosol] + PPi [cytosol] + AMP [cytosol] + Palmitoyl-CoA [cytosol]
   Genes: mca_mca_bin_63425_contig_83482_916_2565

15. fatty-acid-CoA ligase (hexadecenoate transport via vectoral Co-A coupling), EC 6.2.1.3
   ATP [cytosol] + CoA [cytosol] + H+ [extracellular space] + hexadecenoate [extracellular space] -> H+ [cytosol] + PPi [cytosol] + AMP [cytosol] + Hexadecenoyl-CoA [cytosol]
   Genes: mca_mca_bin_63425_contig_83482_916_2565

16. fatty-acid-CoA ligase (octadecanoate transport via vectoral Co-A coupling), EC 6.2.1.3
   ATP [cytosol] + CoA [cytosol] + H+ [extracellular space] + ocdca [extracellular space] -> 2 H+ [cytosol] + PPi [cytosol] + AMP [cytosol] + strcoa [cytosol]
   Genes: mca_mca_bin_63425_contig_83482_916_2565

17. fatty-acid-CoA ligase (octadecenoate transport via vectoral Co-A coupling), EC 6.2.1.3
   ATP [cytosol] + CoA [cytosol] + H+ [extracellular space] + octadecenoate [extracellular space] -> H+ [cytosol] + PPi [cytosol] + AMP [cytosol] + Octadecenoyl-CoA [cytosol]
   Genes: mca_mca_bin_63425_contig_83482_916_2565

18. fatty-acid-CoA ligase (hexanoate transport via vectoral Co-A coupling), EC 6.2.1.3
   ATP [cytosol] + CoA [cytosol] + H+ [extracellular space] + Hexanoate [extracellular space] -> 2 H+ [cytosol] + PPi [cytosol] + AMP [cytosol] + Hexanoyl-CoA [cytosol]
   Genes: mca_mca_bin_63425_contig_83482_916_2565

19. fatty-acid-CoA ligase (octanoate transport via vectoral Co-A coupling), EC 6.2.1.3
   ATP [cytosol] + CoA [cytosol] + H+ [extracellular space] + octanoate [extracellular space] -> 2 H+ [cytosol] + PPi [cytosol] + AMP [cytosol] + Octanoyl-CoA [cytosol]
   Genes: mca_mca_bin_63425_contig_83482_916_2565

20. octanoyl-CoA ligase, EC 6.2.1.3
   ATP + CoA + octanoate -> H+ + PPi + AMP + Octanoyl-CoA  (cytosol)
   Genes: mca_mca_bin_63425_contig_83482_916_2565

21. fatty-acid--CoA ligase (octadecynoate), EC 6.2.1.3
   ATP + CoA + octadecynoate -> PPi + AMP + Octadecynoyl-CoA  (cytosol)
   Genes: mca_mca_bin_63425_contig_83482_916_2565

22. acyl-coenzyme A ligase, EC 6.2.1.3
   ATP + CoA + ocdca -> H+ + PPi + AMP + strcoa  (cytosol)
   Genes: mca_mca_bin_63425_contig_83482_916_2565

23. acyl-coenzyme A ligase, EC 6.2.1.3
   ATP + CoA + ddca -> H+ + PPi + AMP + Lauroyl-CoA  (cytosol)
   Genes: mca_mca_bin_63425_contig_83482_916_2565

24. fatty-acid--CoA ligase (decanoate), peroxisomal, EC 6.2.1.3
   ATP + CoA + Decanoate -> H+ + PPi + AMP + Decanoyl-CoA  (cytosol)
   Genes: mca_mca_bin_63425_contig_83482_916_2565

25. fatty-acid--CoA ligase (Iso-C16:1), EC 6.2.1.3
   ATP + CoA + Fatty acid (Iso-C16:1) <-> H+ + PPi + AMP + Iso-C16:1 CoA  (cytosol)
   Genes: mca_mca_bin_63425_contig_83482_916_2565

26. fatty-acid--CoA ligase (anteiso-C17:1), EC 6.2.1.3
   ATP + CoA + Fatty acid (Anteiso-C17:1) <-> H+ + PPi + AMP + Anteiso-C17:1 CoA  (cytosol)
   Genes: mca_mca_bin_63425_contig_83482_916_2565

27. fatty-acid--CoA ligase (Iso-C17:1), EC 6.2.1.3
   ATP + CoA + Fatty acid (Iso-C17:1) <-> H+ + PPi + AMP + Iso-C17:1 CoA  (cytosol)
   Genes: mca_mca_bin_63425_contig_83482_916_2565

28. fatty-acid--CoA ligase (Iso-C14:0), EC 6.2.1.3
   ATP + CoA + fa1 -> PPi + AMP + Iso-C14:0 CoA  (cytosol)
   Genes: mca_mca_bin_63425_contig_83482_916_2565

29. fatty-acid--CoA ligase (anteiso-C15:0), EC 6.2.1.3
   ATP + CoA + fa4 -> PPi + AMP + Anteiso-C15:0 CoA  (cytosol)
   Genes: mca_mca_bin_63425_contig_83482_916_2565

30. fatty-acid--CoA ligase (Iso-C15:0), EC 6.2.1.3
   ATP + CoA + fa3 -> PPi + AMP + Iso-C15:0 CoA  (cytosol)
   Genes: mca_mca_bin_63425_contig_83482_916_2565

31. fatty-acid--CoA ligase (Iso-C16:0), EC 6.2.1.3
   ATP + CoA + fa6 -> PPi + AMP + Iso-C16:0 CoA  (cytosol)
   Genes: mca_mca_bin_63425_contig_83482_916_2565

32. fatty-acid--CoA ligase (Iso-C17:0), EC 6.2.1.3
   ATP + CoA + fa11 -> PPi + AMP + Iso-C17:0 CoA  (cytosol)
   Genes: mca_mca_bin_63425_contig_83482_916_2565

33. acyl coa transferase (c18:1(c9)), EC 6.2.1.3
   ATP + CoA + Oleate -> H+ + PPi + AMP + cis-octadec-9-enoyl-coa  (cytosol)
   Genes: mca_mca_bin_63425_contig_83482_916_2565

Subsystem: seed.pwy446